Pathway: Folate transport and metabolism - Francisella philomiragia subsp. philomiragia ATCC 25017
KEGG pathway fph04981
Organism: Francisella philomiragia subsp. philomiragia ATCC 25017 (Prokaryotes > Bacteria > other Gammaproteobacteria > Francisella)
Projected from a reference pathway through KEGG orthologs, so not all of it need apply to this organism.
Class: Organismal Systems > Digestive system

[Genes]
* Fphi_1441: 5-formyltetrahydrofolate cycloligase [K01934; EC 6.3.3.2]
* Fphi_0600: Dihydrofolate reductase [K00287; EC 1.5.1.3]
* Fphi_1424: Glycine hydroxymethyltransferase [K00600; EC 2.1.2.1]
* Fphi_1432: Thymidylate synthase [K00560; EC 2.1.1.45]
* Fphi_0698: betaine-homocysteine methyltransferase [K00544; EC 2.1.1.5]
